tarmodelcandida (hongzhonglu/AlphaGEM): Transport [er, g]
Organism: an organism or community that the file does not name
41 reactions and 1 gene.

1. ceramide-2' (sphinganine:n-C24:0OH) transport (r_1121)
   ceramide-2' (C24) [er] <-> ceramide-2' (C24) [Golgi apparatus]
   Evidence: PMID 12484746

2. ceramide-2' (sphinganine:n-C26:0OH) transport (r_1122)
   ceramide-2' (C26) [er] <-> ceramide-2' (C26) [Golgi apparatus]
   Evidence: PMID 12484746

3. ceramide-3 (Phytosphingosine:n-C24:0OH) transport (r_1123)
   ceramide-3 (C24) [er] <-> ceramide-3 (C24) [Golgi apparatus]
   Evidence: PMID 12484746

4. ceramide-3 (Phytosphingosine:n-C26:0OH) transport (r_1124)
   ceramide-3 (C26) [er] <-> ceramide-3 (C26) [Golgi apparatus]
   Evidence: PMID 12484746

5. ceramide transport (r_1676)
   ceramide-1 (C24) [Golgi apparatus] <-> ceramide-1 (C24) [er]

6. ceramide transport (r_1677)
   ceramide-2 (C24) [Golgi apparatus] <-> ceramide-2 (C24) [er]

7. ceramide transport (r_1678)
   ceramide-4 (C24) [Golgi apparatus] <-> ceramide-4 (C24) [er]

8. ceramide transport (r_1679)
   ceramide-1 (C26) [Golgi apparatus] <-> ceramide-1 (C26) [er]

9. ceramide transport (r_1680)
   ceramide-2 (C26) [Golgi apparatus] <-> ceramide-2 (C26) [er]

10. ceramide transport (r_1681)
   ceramide-4 (C26) [Golgi apparatus] <-> ceramide-4 (C26) [er]

11. IPC transport (r_1851)
   inositol-P-ceramide A (C24) [Golgi apparatus] <-> inositol-P-ceramide A (C24) [er]

12. IPC transport (r_1852)
   inositol-P-ceramide B (C24) [Golgi apparatus] <-> inositol-P-ceramide B (C24) [er]

13. IPC transport (r_1853)
   inositol-P-ceramide B' (C24) [Golgi apparatus] <-> inositol-P-ceramide B' (C24) [er]

14. IPC transport (r_1854)
   inositol-P-ceramide C (C24) [Golgi apparatus] <-> inositol-P-ceramide C (C24) [er]

15. IPC transport (r_1855)
   inositol-P-ceramide D (C24) [Golgi apparatus] <-> inositol-P-ceramide D (C24) [er]

16. IPC transport (r_1856)
   inositol-P-ceramide A (C26) [Golgi apparatus] <-> inositol-P-ceramide A (C26) [er]

17. IPC transport (r_1857)
   inositol-P-ceramide B (C26) [Golgi apparatus] <-> inositol-P-ceramide B (C26) [er]

18. IPC transport (r_1858)
   inositol-P-ceramide B' (C26) [Golgi apparatus] <-> inositol-P-ceramide B' (C26) [er]

19. IPC transport (r_1859)
   inositol-P-ceramide C (C26) [Golgi apparatus] <-> inositol-P-ceramide C (C26) [er]

20. IPC transport (r_1860)
   inositol-P-ceramide D (C26) [Golgi apparatus] <-> inositol-P-ceramide D (C26) [er]

21. M(IP)2C transport (r_1920)
   inositol phosphomannosylinositol phosphoceramide A (C24) [Golgi apparatus] <-> inositol phosphomannosylinositol phosphoceramide A (C24) [er]

22. M(IP)2C transport (r_1921)
   inositol phosphomannosylinositol phosphoceramide B (C24) [Golgi apparatus] <-> inositol phosphomannosylinositol phosphoceramide B (C24) [er]

23. M(IP)2C transport (r_1922)
   inositol phosphomannosylinositol phosphoceramide B' (C24) [Golgi apparatus] <-> inositol phosphomannosylinositol phosphoceramide B' (C24) [er]

24. M(IP)2C transport (r_1923)
   inositol phosphomannosylinositol phosphoceramide C (C24) [Golgi apparatus] <-> inositol phosphomannosylinositol phosphoceramide C (C24) [er]

25. M(IP)2C transport (r_1924)
   inositol phosphomannosylinositol phosphoceramide D (C24) [Golgi apparatus] <-> inositol phosphomannosylinositol phosphoceramide D (C24) [er]

26. M(IP)2C transport (r_1925)
   inositol phosphomannosylinositol phosphoceramide A (C26) [Golgi apparatus] <-> inositol phosphomannosylinositol phosphoceramide A (C26) [er]

27. M(IP)2C transport (r_1926)
   inositol phosphomannosylinositol phosphoceramide B (C26) [Golgi apparatus] <-> inositol phosphomannosylinositol phosphoceramide B (C26) [er]

28. M(IP)2C transport (r_1927)
   inositol phosphomannosylinositol phosphoceramide B' (C26) [Golgi apparatus] <-> inositol phosphomannosylinositol phosphoceramide B' (C26) [er]

29. M(IP)2C transport (r_1928)
   inositol phosphomannosylinositol phosphoceramide C (C26) [Golgi apparatus] <-> inositol phosphomannosylinositol phosphoceramide C (C26) [er]

30. M(IP)2C transport (r_1929)
   inositol phosphomannosylinositol phosphoceramide D (C26) [Golgi apparatus] <-> inositol phosphomannosylinositol phosphoceramide D (C26) [er]

31. MIPC transport (r_1937)
   mannosylinositol phosphorylceramide A (C24) [Golgi apparatus] <-> mannosylinositol phosphorylceramide A (C24) [er]

32. MIPC transport (r_1938)
   mannosylinositol phosphorylceramide B (C24) [Golgi apparatus] <-> mannosylinositol phosphorylceramide B (C24) [er]

33. MIPC transport (r_1939)
   mannosylinositol phosphorylceramide B' (C24) [Golgi apparatus] <-> mannosylinositol phosphorylceramide B' (C24) [er]

34. MIPC transport (r_1940)
   mannosylinositol phosphorylceramide C (C24) [Golgi apparatus] <-> mannosylinositol phosphorylceramide C (C24) [er]

35. MIPC transport (r_1941)
   mannosylinositol phosphorylceramide D (C24) [Golgi apparatus] <-> mannosylinositol phosphorylceramide D (C24) [er]

36. MIPC transport (r_1942)
   mannosylinositol phosphorylceramide A (C26) [Golgi apparatus] <-> mannosylinositol phosphorylceramide A (C26) [er]

37. MIPC transport (r_1943)
   mannosylinositol phosphorylceramide B (C26) [Golgi apparatus] <-> mannosylinositol phosphorylceramide B (C26) [er]

38. MIPC transport (r_1944)
   mannosylinositol phosphorylceramide B' (C26) [Golgi apparatus] <-> mannosylinositol phosphorylceramide B' (C26) [er]

39. MIPC transport (r_1945)
   mannosylinositol phosphorylceramide C (C26) [Golgi apparatus] <-> mannosylinositol phosphorylceramide C (C26) [er]

40. MIPC transport (r_1946)
   mannosylinositol phosphorylceramide D (C26) [Golgi apparatus] <-> mannosylinositol phosphorylceramide D (C26) [er]

41. UDP-N-acetylglucosamine transporter YEA4 (r_4339)
   UDP-N-acetyl-alpha-D-glucosamine [er] <-> UDP-N-acetyl-alpha-D-glucosamine [Golgi apparatus]
   Genes: A0A1D8PIJ0
   Note: added after new annotation (PR #142)